SRR9205539.asm1 (Gibbons-Lab/2021_microbiome_course_data): Terpenoid backbone biosynthesis
Organism: an organism or community that the file does not name
4 reactions and 3 genes.
The model file names no subsystems; reactions are grouped by the subsystem or pathway that their identifiers have in BiGG, VMH, KEGG or MetaCyc, so a group may be only a fragment of its pathway.

1. Geranylgeranyltranstransferase, EC 2.5.1.81
   Geranylgeranyl diphosphate + Isopentenyl diphosphate => All trans Pentaprenyl diphosphate + Diphosphate  (cytosol)
   Genes: k141_39_37 or k141_63_169
   Rhea 25694, 25695; KEGG R07475; MetaNetX MNXR100137

2. Trans pentaprenyltranstransferase, EC 2.5.1.-
   Isopentenyl diphosphate + All trans Pentaprenyl diphosphate => All trans Hexaprenyl diphosphate + Diphosphate  (cytosol)
   Genes: k141_63_169
   Rhea 22632, 22633; KEGG R05613; MetaNetX MNXR103150

3. MECDPDH4E
   2-C-methyl-D-erythritol 2,4-cyclodiphosphate + Reduced ferredoxin + H+ <=> Oxidized ferredoxin + 1-hydroxy-2-methyl-2-(E)-butenyl 4-diphosphate + H2O  (cytosol)
   Genes: k141_39_46

4. 2C-methyl-D-erythritol 2,4 cyclodiphosphate dehydratase
   2-C-methyl-D-erythritol 2,4-cyclodiphosphate + NADPH => 1-hydroxy-2-methyl-2-(E)-butenyl 4-diphosphate + H2O + NADP+  (cytosol)
   Genes: k141_39_46
   MetaNetX MNXR101451

Genes: k141_39_37, k141_63_169, k141_39_46